ecModel_batch (SysBioChalmers/EnzymeConstrained_humanModels): N-glycan metabolism
Organism: Homo sapiens
165 reactions and 62 genes.

1. (No1)
   dolichyl-phosphate-D-mannose [endoplasmic reticulum] + G00006 [endoplasmic reticulum] + 5.0875e-08 prot_Q92685 [extracellular] → dolichyl-phosphate [endoplasmic reticulum] + G10595 [endoplasmic reticulum] + H+ [endoplasmic reticulum]
   Genes: ALG3

2. (No1)
   dolichyl-phosphate [endoplasmic reticulum] + H2O [endoplasmic reticulum] + 5.0875e-08 prot_Q5BKT4 [extracellular] → dolichol [endoplasmic reticulum] + Pi [endoplasmic reticulum]
   Genes: ALG10

3. Dolichol Diffusion, Human (Uterus), EC 3.6.1.43
   dolichol [endoplasmic reticulum] → dolichol [cytosol]

4. Dolichol Diffusion, Human (Uterus) (reversible), EC 3.6.1.43
   dolichol [cytosol] → dolichol [endoplasmic reticulum]

5. (No1)
   CTP [cytosol] + dolichol [cytosol] + 0.0044803 prot_Q9UPQ8 [extracellular] → CDP [cytosol] + dolichyl-phosphate [cytosol] + H+ [cytosol]
   Genes: DOLK

6. (No1)
   dolichyl-phosphate [cytosol] + UDP-N-acetylglucosamine [cytosol] + 0.00017921 prot_Q9H3H5 [extracellular] → N-acetyl-D-glucosaminyldiphosphodolichol [cytosol] + UMP [cytosol]
   Genes: DPAGT1

7. (arm)
   N-acetyl-D-glucosaminyldiphosphodolichol + UDP-N-acetylglucosamine → pmet_HMR_7265  (cytosol)
   Genes: ALG13 or ALG14

8. (No1)
   pmet_HMR_7265 [cytosol] + 8.25e-06 prot_Q9NP73 [extracellular] → H+ [cytosol] + N,N-chitobiosyldiphosphodolichol [cytosol] + UDP [cytosol]
   Genes: ALG13

9. (No1)
   GDP-mannose [cytosol] + N,N-chitobiosyldiphosphodolichol [cytosol] + 95.7854 prot_Q9BT22 [extracellular] → beta-D-mannosyldiacetylchitobiosyldiphosphodolichol [cytosol] + GDP [cytosol] + H+ [cytosol]
   Genes: ALG1

10. (No1)
   beta-D-mannosyldiacetylchitobiosyldiphosphodolichol [cytosol] + GDP-mannose [cytosol] + 95.7854 prot_Q9H553 [extracellular] → alpha-D-mannosyl-beta-D-mannosyl-diacetylchitobiosyldiphosphodolichol [cytosol] + GDP [cytosol] + H+ [cytosol]
   Genes: ALG2

11. (No1)
   alpha-D-mannosyl-beta-D-mannosyl-diacetylchitobiosyldiphosphodolichol [cytosol] + GDP-mannose [cytosol] + 95.7854 prot_Q9H553 [extracellular] → G00005 [cytosol] + GDP [cytosol] + H+ [cytosol]
   Genes: ALG2

12. (No1)
   G00005 [cytosol] + GDP-mannose [cytosol] + 95.7854 prot_Q2TAA5 [extracellular] → G10526 [cytosol] + GDP [cytosol] + H+ [cytosol]
   Genes: ALG11

13. (No1)
   G10526 [cytosol] + GDP-mannose [cytosol] + 95.7854 prot_Q2TAA5 [extracellular] → G00006 [cytosol] + GDP [cytosol] + H+ [cytosol]
   Genes: ALG11

14. (No2)
   pmet_HMR_7265 [cytosol] + 8.25e-06 prot_Q96F25 [extracellular] → H+ [cytosol] + N,N-chitobiosyldiphosphodolichol [cytosol] + UDP [cytosol]
   Genes: ALG14

15. (arm)
   dolichyl-phosphate + GDP-mannose → pmet_HMR_7271  (cytosol)
   Genes: (DPM1 and DPM2 and DPM3) or ALG12

16. (No1)
   pmet_HMR_7271 [cytosol] + 95.7854 prot_O60762 [extracellular] + 95.7854 prot_O94777 [extracellular] + 95.7854 prot_Q9P2X0 [extracellular] → dolichyl-phosphate-D-mannose [cytosol] + GDP [cytosol]
   Genes: DPM1 and DPM2 and DPM3

17. (No2)
   pmet_HMR_7271 [cytosol] + 95.7854 prot_Q9BV10 [extracellular] → dolichyl-phosphate-D-mannose [cytosol] + GDP [cytosol]
   Genes: ALG12

18. UDPglucose:Dolichyl-Phosphate Beta-D-Glucosyltransferase (Liver) (No1)
   dolichyl-phosphate [cytosol] + UDP-glucose [cytosol] + 3.858e-06 prot_Q9Y673 [extracellular] → UDP [cytosol] + dolichyl-D-glucosyl-phosphate [cytosol]
   Genes: ALG5

19. Dolichyl Beta-D-Glucosyl Phosphate Flippase (Liver)
   dolichyl-D-glucosyl-phosphate [cytosol] → dolichyl-D-glucosyl-phosphate [endoplasmic reticulum]

20. (No1)
   dolichyl-D-glucosyl-phosphate [endoplasmic reticulum] + G00007 [endoplasmic reticulum] + 5.0875e-08 prot_Q9Y672 [extracellular] → dolichyl-phosphate [endoplasmic reticulum] + G10598 [endoplasmic reticulum] + H+ [endoplasmic reticulum]
   Genes: ALG6

21. (No1)
   dolichyl-phosphate [endoplasmic reticulum] + UDP-glucose [endoplasmic reticulum] + 3.858e-06 prot_Q9Y673 [extracellular] → dolichyl-D-glucosyl-phosphate [endoplasmic reticulum] + UDP [endoplasmic reticulum]
   Genes: ALG5

22. (No1)
   dolichyl-D-glucosyl-phosphate [endoplasmic reticulum] + G10598 [endoplasmic reticulum] + 5.0875e-08 prot_Q9BVK2 [extracellular] → dolichyl-phosphate [endoplasmic reticulum] + G10599 [endoplasmic reticulum] + H+ [endoplasmic reticulum]
   Genes: ALG8

23. (arm)
   dolichyl-D-glucosyl-phosphate + G10599 → pmet_HMR_7281  (endoplasmic reticulum)
   Genes: ALG10 or ALG8 or ALG10B

24. (No1)
   5.0875e-08 prot_Q5BKT4 [extracellular] + pmet_HMR_7281 [endoplasmic reticulum] → (Glc)3 (GlcNAc)2 (Man)9 (PP-Dol)1 [endoplasmic reticulum] + dolichyl-phosphate [endoplasmic reticulum] + H+ [endoplasmic reticulum]
   Genes: ALG10

25. (arm)
   (Glc)3 (GlcNAc)2 (Man)9 (PP-Dol)1 + [protein]-L-asparagine → pmet_HMR_7285  (endoplasmic reticulum)
   Genes: (RPN2 and DAD1 and STT3A and RPN1 and DDOST) or (TUSC3 and RPN2 and DAD1 and STT3B and RPN1 and DDOST)

26. (No1)
   pmet_HMR_7285 [endoplasmic reticulum] + 0.024172 prot_P04843 [extracellular] + 0.024172 prot_P04844 [extracellular] + 0.024172 prot_P39656 [extracellular] + 0.024172 prot_P46977 [extracellular] + 0.024172 prot_P61803 [extracellular] → (alpha-D-Glucosyl)3-(alpha-D-mannosyl)8-beta-D-mannosyl-diacetylchitobiosyl-L-asparagine (protein) [endoplasmic reticulum] + dolichyl-diphosphate [endoplasmic reticulum] + H+ [endoplasmic reticulum]
   Genes: RPN2 and DAD1 and STT3A and RPN1 and DDOST

27. (No1)
   (alpha-D-Glucosyl)3-(alpha-D-mannosyl)8-beta-D-mannosyl-diacetylchitobiosyl-L-asparagine (protein) [endoplasmic reticulum] + H2O [endoplasmic reticulum] + 1.9157e-07 prot_Q13724 [extracellular] → (alpha-D-Glucosyl)2-(alpha-D-mannosyl)8-beta-D-mannosyl-diacetylchitobiosyl-L-asparagine (protein) [endoplasmic reticulum] + glucose [endoplasmic reticulum]
   Genes: MOGS

28. (No1)
   (alpha-D-Glucosyl)2-(alpha-D-mannosyl)8-beta-D-mannosyl-diacetylchitobiosyl-L-asparagine (protein) [endoplasmic reticulum] + H2O [endoplasmic reticulum] + 5.0148e-05 prot_Q14697 [extracellular] → (alpha-D-Glucosyl)-(alpha-D-mannosyl)8-beta-D-mannosyl-diacetylchitobiosyl-L-asparagine (protein) [endoplasmic reticulum] + glucose [endoplasmic reticulum]
   Genes: GANAB

29. HMR_7288
   (alpha-D-Glucosyl)-(alpha-D-mannosyl)8-beta-D-mannosyl-diacetylchitobiosyl-L-asparagine (protein) + H2O → glucosyl-(alpha-D-mannosyl)7-beta-D-mannosyl-diacetylchitobiosyl-L-asparagine, isoform C (protein) + mannose  (endoplasmic reticulum)

30. (arm)
   glucosyl-(alpha-D-mannosyl)7-beta-D-mannosyl-diacetylchitobiosyl-L-asparagine, isoform C (protein) + H2O → pmet_HMR_7291  (endoplasmic reticulum)
   Genes: MAN1A1 or MAN1B1 or MAN1A2

31. (No1)
   7.5075e-05 prot_P33908 [extracellular] + pmet_HMR_7291 [endoplasmic reticulum] → glucosyl-(alpha-D-mannosyl)6-beta-D-mannosyl-diacetylchitobiosyl-L-asparagine (protein) [endoplasmic reticulum] + mannose [endoplasmic reticulum]
   Genes: MAN1A1

32. (No2)
   7.5075e-05 prot_Q9UKM7 [extracellular] + pmet_HMR_7291 [endoplasmic reticulum] → glucosyl-(alpha-D-mannosyl)6-beta-D-mannosyl-diacetylchitobiosyl-L-asparagine (protein) [endoplasmic reticulum] + mannose [endoplasmic reticulum]
   Genes: MAN1B1

33. (No3)
   7.5075e-05 prot_O60476 [extracellular] + pmet_HMR_7291 [endoplasmic reticulum] → glucosyl-(alpha-D-mannosyl)6-beta-D-mannosyl-diacetylchitobiosyl-L-asparagine (protein) [endoplasmic reticulum] + mannose [endoplasmic reticulum]
   Genes: MAN1A2

34. HMR_7290
   (alpha-D-Glucosyl)-(alpha-D-mannosyl)8-beta-D-mannosyl-diacetylchitobiosyl-L-asparagine (protein) + H2O → (alpha-D-mannosyl)8-beta-D-mannosyl-diacetylchitobiosyl-L-asparagine (protein) + glucose  (endoplasmic reticulum)

35. (arm)
   (alpha-D-mannosyl)8-beta-D-mannosyl-diacetylchitobiosyl-L-asparagine (protein) + H2O → pmet_HMR_7293  (endoplasmic reticulum)
   Genes: MAN1A1 or MAN1B1 or MAN1A2

36. (No1)
   7.5075e-05 prot_P33908 [extracellular] + pmet_HMR_7293 [endoplasmic reticulum] → (alpha-D-mannosyl)7-beta-D-mannosyl-diacetylchitobiosyl-L-asparagine, isoform B (protein) [endoplasmic reticulum] + mannose [endoplasmic reticulum]
   Genes: MAN1A1

37. (No2)
   7.5075e-05 prot_Q9UKM7 [extracellular] + pmet_HMR_7293 [endoplasmic reticulum] → (alpha-D-mannosyl)7-beta-D-mannosyl-diacetylchitobiosyl-L-asparagine, isoform B (protein) [endoplasmic reticulum] + mannose [endoplasmic reticulum]
   Genes: MAN1B1

38. (No3)
   7.5075e-05 prot_O60476 [extracellular] + pmet_HMR_7293 [endoplasmic reticulum] → (alpha-D-mannosyl)7-beta-D-mannosyl-diacetylchitobiosyl-L-asparagine, isoform B (protein) [endoplasmic reticulum] + mannose [endoplasmic reticulum]
   Genes: MAN1A2

39. (arm)
   (alpha-D-Glucosyl)-(alpha-D-mannosyl)8-beta-D-mannosyl-diacetylchitobiosyl-L-asparagine (protein) + H2O → pmet_HMR_7289  (endoplasmic reticulum)
   Genes: MAN1A1 or MAN1B1 or MAN1A2

40. (No1)
   pmet_HMR_7289 [endoplasmic reticulum] + 7.5075e-05 prot_P33908 [extracellular] → glucosyl-(alpha-D-mannosyl)7-beta-D-mannosyl-diacetylchitobiosyl-L-asparagine, isoform B (protein) [endoplasmic reticulum] + mannose [endoplasmic reticulum]
   Genes: MAN1A1

41. (No2)
   pmet_HMR_7289 [endoplasmic reticulum] + 7.5075e-05 prot_Q9UKM7 [extracellular] → glucosyl-(alpha-D-mannosyl)7-beta-D-mannosyl-diacetylchitobiosyl-L-asparagine, isoform B (protein) [endoplasmic reticulum] + mannose [endoplasmic reticulum]
   Genes: MAN1B1

42. (No3)
   pmet_HMR_7289 [endoplasmic reticulum] + 7.5075e-05 prot_O60476 [extracellular] → glucosyl-(alpha-D-mannosyl)7-beta-D-mannosyl-diacetylchitobiosyl-L-asparagine, isoform B (protein) [endoplasmic reticulum] + mannose [endoplasmic reticulum]
   Genes: MAN1A2

43. (No1)
   dolichyl-diphosphate [endoplasmic reticulum] + H2O [endoplasmic reticulum] + 1.1574e-06 prot_Q86YN1 [extracellular] → dolichyl-phosphate [endoplasmic reticulum] + H+ [endoplasmic reticulum] + Pi [endoplasmic reticulum]
   Genes: DOLPP1

44. (No2)
   pmet_HMR_7285 [endoplasmic reticulum] + 0.024172 prot_P04843 [extracellular] + 0.024172 prot_P04844 [extracellular] + 0.024172 prot_P39656 [extracellular] + 0.024172 prot_P61803 [extracellular] + 0.024172 prot_Q13454 [extracellular] + 0.024172 prot_Q8TCJ2 [extracellular] → (alpha-D-Glucosyl)3-(alpha-D-mannosyl)8-beta-D-mannosyl-diacetylchitobiosyl-L-asparagine (protein) [endoplasmic reticulum] + dolichyl-diphosphate [endoplasmic reticulum] + H+ [endoplasmic reticulum]
   Genes: TUSC3 and RPN2 and DAD1 and STT3B and RPN1 and DDOST

45. (No2)
   5.0875e-08 prot_Q9BVK2 [extracellular] + pmet_HMR_7281 [endoplasmic reticulum] → (Glc)3 (GlcNAc)2 (Man)9 (PP-Dol)1 [endoplasmic reticulum] + dolichyl-phosphate [endoplasmic reticulum] + H+ [endoplasmic reticulum]
   Genes: ALG8

46. (No3)
   pmet_HMR_7281 [endoplasmic reticulum] + 5.0875e-08 prot_Q5I7T1 [extracellular] → (Glc)3 (GlcNAc)2 (Man)9 (PP-Dol)1 [endoplasmic reticulum] + dolichyl-phosphate [endoplasmic reticulum] + H+ [endoplasmic reticulum]
   Genes: ALG10B

47. (arm)
   dolichyl-phosphate-D-mannose + G10595 → pmet_HMR_7275  (endoplasmic reticulum)
   Genes: (DPM1 and DPM2 and DPM3) or ALG9

48. (No1)
   95.7854 prot_O60762 [extracellular] + 95.7854 prot_O94777 [extracellular] + 95.7854 prot_Q9P2X0 [extracellular] + pmet_HMR_7275 [endoplasmic reticulum] → dolichyl-phosphate [endoplasmic reticulum] + G10596 [endoplasmic reticulum] + H+ [endoplasmic reticulum]
   Genes: DPM1 and DPM2 and DPM3

49. (arm)
   dolichyl-phosphate-D-mannose + G10596 → pmet_HMR_7276  (endoplasmic reticulum)
   Genes: ALG12 or ALG3

50. (No1)
   5.0875e-08 prot_Q9BV10 [extracellular] + pmet_HMR_7276 [endoplasmic reticulum] → dolichyl-phosphate [endoplasmic reticulum] + G10597 [endoplasmic reticulum] + H+ [endoplasmic reticulum]
   Genes: ALG12

51. (No1)
   dolichyl-phosphate-D-mannose [endoplasmic reticulum] + G10597 [endoplasmic reticulum] + 5.0875e-08 prot_Q9H6U8 [extracellular] → dolichyl-phosphate [endoplasmic reticulum] + G00007 [endoplasmic reticulum] + H+ [endoplasmic reticulum]
   Genes: ALG9

52. (No2)
   5.0875e-08 prot_Q92685 [extracellular] + pmet_HMR_7276 [endoplasmic reticulum] → dolichyl-phosphate [endoplasmic reticulum] + G10597 [endoplasmic reticulum] + H+ [endoplasmic reticulum]
   Genes: ALG3

53. (No2)
   pmet_HMR_7275 [endoplasmic reticulum] + 5.0875e-08 prot_Q9H6U8 [extracellular] → dolichyl-phosphate [endoplasmic reticulum] + G10596 [endoplasmic reticulum] + H+ [endoplasmic reticulum]
   Genes: ALG9

54. (arm)
   (alpha-D-mannosyl)8-beta-D-mannosyl-diacetylchitobiosyl-L-asparagine (protein) + H2O → pmet_HMR_7308  (Golgi apparatus)
   Genes: MAN1A1 or MAN1B1 or MAN1A2

55. (No1)
   7.5075e-05 prot_P33908 [extracellular] + pmet_HMR_7308 [Golgi apparatus] → (alpha-D-mannosyl)7-beta-D-mannosyl-diacetylchitobiosyl-L-asparagine, isoform A (protein) [Golgi apparatus] + mannose [Golgi apparatus]
   Genes: MAN1A1

56. (arm)
   (alpha-D-mannosyl)7-beta-D-mannosyl-diacetylchitobiosyl-L-asparagine, isoform A (protein) + H2O → pmet_HMR_7310  (Golgi apparatus)
   Genes: MAN1A1 or MAN1B1 or MAN1A2

57. (No1)
   7.5075e-05 prot_P33908 [extracellular] + pmet_HMR_7310 [Golgi apparatus] → (alpha-D-mannosyl)6-beta-D-mannosyl-diacetylchitobiosyl-L-asparagine (protein) (A) [Golgi apparatus] + mannose [Golgi apparatus]
   Genes: MAN1A1

58. (arm)
   (alpha-D-mannosyl)6-beta-D-mannosyl-diacetylchitobiosyl-L-asparagine (protein) (A) + H2O → pmet_HMR_7315  (Golgi apparatus)
   Genes: MAN1A1 or MAN1B1 or MAN1A2

59. (No1)
   7.5075e-05 prot_P33908 [extracellular] + pmet_HMR_7315 [Golgi apparatus] → (alpha-D-mannosyl)5-beta-D-mannosyl-diacetylchitobiosyl-L-asparagine (protein) (C) [Golgi apparatus] + mannose [Golgi apparatus]
   Genes: MAN1A1

60. (arm)
   (alpha-D-mannosyl)5-beta-D-mannosyl-diacetylchitobiosyl-L-asparagine (protein) (C) + H2O → pmet_HMR_7320  (Golgi apparatus)
   Genes: MAN1A1 or MAN1B1 or MAN1A2

61. (No1)
   7.5075e-05 prot_P33908 [extracellular] + pmet_HMR_7320 [Golgi apparatus] → (alpha-D-mannosyl)4-beta-D-mannosyl-diacetylchitobiosyl-L-asparagine (protein) [Golgi apparatus] + mannose [Golgi apparatus]
   Genes: MAN1A1

62. (No1)
   (alpha-D-mannosyl)4-beta-D-mannosyl-diacetylchitobiosyl-L-asparagine (protein) [Golgi apparatus] + UDP-N-acetylglucosamine [Golgi apparatus] + 0.00044516 prot_P26572 [extracellular] → H+ [Golgi apparatus] + nm4masn [Golgi apparatus] + UDP [Golgi apparatus]
   Genes: MGAT1

63. (arm)
   2 H2O + nm4masn → pmet_HMR_7324  (Golgi apparatus)
   Genes: MAN2A1 or MAN2A2

64. (No1)
   pmet_HMR_7324 [Golgi apparatus] + 5.9481e-05 prot_Q16706 [extracellular] → 2 mannose [Golgi apparatus] + nm2masn [Golgi apparatus]
   Genes: MAN2A1

65. (No1)
   nm2masn [Golgi apparatus] + UDP-N-acetylglucosamine [Golgi apparatus] + 1.4881e-05 prot_Q10469 [extracellular] → H+ [Golgi apparatus] + n2m2masn [Golgi apparatus] + UDP [Golgi apparatus]
   Genes: MGAT2

66. (No1)
   n2m2masn [Golgi apparatus] + UDP-N-acetylglucosamine [Golgi apparatus] + 0.00016395 prot_Q9UQ53 [extracellular] → G00020 [Golgi apparatus] + H+ [Golgi apparatus] + UDP [Golgi apparatus]
   Genes: MGAT4B

67. (No1)
   G00020 [Golgi apparatus] + UDP-N-acetylglucosamine [Golgi apparatus] + 1.3774e-06 prot_Q09328 [extracellular] → G00021 [Golgi apparatus] + H+ [Golgi apparatus] + UDP [Golgi apparatus]
   Genes: MGAT5

68. (No1)
   GDP-L-fucose [Golgi apparatus] + n2m2masn [Golgi apparatus] + 0.00061728 prot_Q9BYC5 [extracellular] → fn2m2masn [Golgi apparatus] + GDP [Golgi apparatus] + H+ [Golgi apparatus]
   Genes: FUT8

69. (arm)
   fn2m2masn + 2 UDP-galactose → pmet_HMR_7333  (Golgi apparatus)
   Genes: B4GALT1 or B4GALT2 or B4GALT5 or B4GALT3

70. (No1)
   1.0923e-07 prot_P15291 [extracellular] + pmet_HMR_7333 [Golgi apparatus] → 2 H+ [Golgi apparatus] + l2fn2m2masn [Golgi apparatus] + 2 UDP [Golgi apparatus]
   Genes: B4GALT1

71. (No1)
   2 CMP-N-acetylneuraminate [Golgi apparatus] + l2fn2m2masn [Golgi apparatus] + 0.00094162 prot_P15907 [extracellular] → 2 CMP [Golgi apparatus] + 2 H+ [Golgi apparatus] + PA6 [Golgi apparatus]
   Genes: ST6GAL1

72. (No2)
   1.0923e-07 prot_O60909 [extracellular] + pmet_HMR_7333 [Golgi apparatus] → 2 H+ [Golgi apparatus] + l2fn2m2masn [Golgi apparatus] + 2 UDP [Golgi apparatus]
   Genes: B4GALT2

73. (No3)
   1.0923e-07 prot_O43286 [extracellular] + pmet_HMR_7333 [Golgi apparatus] → 2 H+ [Golgi apparatus] + l2fn2m2masn [Golgi apparatus] + 2 UDP [Golgi apparatus]
   Genes: B4GALT5

74. (No4)
   pmet_HMR_7333 [Golgi apparatus] + 1.0923e-07 prot_O60512 [extracellular] → 2 H+ [Golgi apparatus] + l2fn2m2masn [Golgi apparatus] + 2 UDP [Golgi apparatus]
   Genes: B4GALT3

75. (No1)
   n2m2masn [Golgi apparatus] + UDP-N-acetylglucosamine [Golgi apparatus] + 0.00016395 prot_Q9UQ53 [extracellular] → H+ [Golgi apparatus] + n3m2masn [Golgi apparatus] + UDP [Golgi apparatus]
   Genes: MGAT4B

76. (No1)
   n3m2masn [Golgi apparatus] + UDP-N-acetylglucosamine [Golgi apparatus] + 1.3774e-06 prot_Q09328 [extracellular] → H+ [Golgi apparatus] + n4m2masn [Golgi apparatus] + UDP [Golgi apparatus]
   Genes: MGAT5

77. (No2)
   pmet_HMR_7324 [Golgi apparatus] + 5.9481e-05 prot_P49641 [extracellular] → 2 mannose [Golgi apparatus] + nm2masn [Golgi apparatus]
   Genes: MAN2A2

78. (No2)
   7.5075e-05 prot_Q9UKM7 [extracellular] + pmet_HMR_7320 [Golgi apparatus] → (alpha-D-mannosyl)4-beta-D-mannosyl-diacetylchitobiosyl-L-asparagine (protein) [Golgi apparatus] + mannose [Golgi apparatus]
   Genes: MAN1B1

79. (No3)
   7.5075e-05 prot_O60476 [extracellular] + pmet_HMR_7320 [Golgi apparatus] → (alpha-D-mannosyl)4-beta-D-mannosyl-diacetylchitobiosyl-L-asparagine (protein) [Golgi apparatus] + mannose [Golgi apparatus]
   Genes: MAN1A2

80. (No2)
   7.5075e-05 prot_Q9UKM7 [extracellular] + pmet_HMR_7315 [Golgi apparatus] → (alpha-D-mannosyl)5-beta-D-mannosyl-diacetylchitobiosyl-L-asparagine (protein) (C) [Golgi apparatus] + mannose [Golgi apparatus]
   Genes: MAN1B1

81. (No3)
   7.5075e-05 prot_O60476 [extracellular] + pmet_HMR_7315 [Golgi apparatus] → (alpha-D-mannosyl)5-beta-D-mannosyl-diacetylchitobiosyl-L-asparagine (protein) (C) [Golgi apparatus] + mannose [Golgi apparatus]
   Genes: MAN1A2

82. (No2)
   7.5075e-05 prot_Q9UKM7 [extracellular] + pmet_HMR_7310 [Golgi apparatus] → (alpha-D-mannosyl)6-beta-D-mannosyl-diacetylchitobiosyl-L-asparagine (protein) (A) [Golgi apparatus] + mannose [Golgi apparatus]
   Genes: MAN1B1

83. (No3)
   7.5075e-05 prot_O60476 [extracellular] + pmet_HMR_7310 [Golgi apparatus] → (alpha-D-mannosyl)6-beta-D-mannosyl-diacetylchitobiosyl-L-asparagine (protein) (A) [Golgi apparatus] + mannose [Golgi apparatus]
   Genes: MAN1A2

84. (arm)
   (alpha-D-mannosyl)7-beta-D-mannosyl-diacetylchitobiosyl-L-asparagine, isoform A (protein) + H2O → pmet_HMR_7313  (Golgi apparatus)
   Genes: MAN1A1 or MAN1B1 or MAN1A2

85. (No1)
   7.5075e-05 prot_P33908 [extracellular] + pmet_HMR_7313 [Golgi apparatus] → (alpha-D-mannosyl)6-beta-D-mannosyl-diacetylchitobiosyl-L-asparagine (protein) (C) [Golgi apparatus] + mannose [Golgi apparatus]
   Genes: MAN1A1

86. (arm)
   (alpha-D-mannosyl)6-beta-D-mannosyl-diacetylchitobiosyl-L-asparagine (protein) (C) + H2O → pmet_HMR_7319  (Golgi apparatus)
   Genes: MAN1A1 or MAN1B1 or MAN1A2

87. (No1)
   7.5075e-05 prot_P33908 [extracellular] + pmet_HMR_7319 [Golgi apparatus] → (alpha-D-mannosyl)5-beta-D-mannosyl-diacetylchitobiosyl-L-asparagine (protein) (C) [Golgi apparatus] + mannose [Golgi apparatus]
   Genes: MAN1A1

88. (No2)
   7.5075e-05 prot_Q9UKM7 [extracellular] + pmet_HMR_7319 [Golgi apparatus] → (alpha-D-mannosyl)5-beta-D-mannosyl-diacetylchitobiosyl-L-asparagine (protein) (C) [Golgi apparatus] + mannose [Golgi apparatus]
   Genes: MAN1B1

89. (No3)
   7.5075e-05 prot_O60476 [extracellular] + pmet_HMR_7319 [Golgi apparatus] → (alpha-D-mannosyl)5-beta-D-mannosyl-diacetylchitobiosyl-L-asparagine (protein) (C) [Golgi apparatus] + mannose [Golgi apparatus]
   Genes: MAN1A2

90. (No2)
   7.5075e-05 prot_Q9UKM7 [extracellular] + pmet_HMR_7313 [Golgi apparatus] → (alpha-D-mannosyl)6-beta-D-mannosyl-diacetylchitobiosyl-L-asparagine (protein) (C) [Golgi apparatus] + mannose [Golgi apparatus]
   Genes: MAN1B1

91. (No3)
   7.5075e-05 prot_O60476 [extracellular] + pmet_HMR_7313 [Golgi apparatus] → (alpha-D-mannosyl)6-beta-D-mannosyl-diacetylchitobiosyl-L-asparagine (protein) (C) [Golgi apparatus] + mannose [Golgi apparatus]
   Genes: MAN1A2

92. (No2)
   7.5075e-05 prot_Q9UKM7 [extracellular] + pmet_HMR_7308 [Golgi apparatus] → (alpha-D-mannosyl)7-beta-D-mannosyl-diacetylchitobiosyl-L-asparagine, isoform A (protein) [Golgi apparatus] + mannose [Golgi apparatus]
   Genes: MAN1B1

93. (No3)
   7.5075e-05 prot_O60476 [extracellular] + pmet_HMR_7308 [Golgi apparatus] → (alpha-D-mannosyl)7-beta-D-mannosyl-diacetylchitobiosyl-L-asparagine, isoform A (protein) [Golgi apparatus] + mannose [Golgi apparatus]
   Genes: MAN1A2

94. (arm)
   (alpha-D-mannosyl)8-beta-D-mannosyl-diacetylchitobiosyl-L-asparagine (protein) + H2O → pmet_HMR_7309  (Golgi apparatus)
   Genes: MAN1A1 or MAN1B1 or MAN1A2

95. (No1)
   7.5075e-05 prot_P33908 [extracellular] + pmet_HMR_7309 [Golgi apparatus] → (alpha-D-mannosyl)7-beta-D-mannosyl-diacetylchitobiosyl-L-asparagine, isoform C (protein) [Golgi apparatus] + mannose [Golgi apparatus]
   Genes: MAN1A1

96. (arm)
   (alpha-D-mannosyl)7-beta-D-mannosyl-diacetylchitobiosyl-L-asparagine, isoform C (protein) + H2O → pmet_HMR_7314  (Golgi apparatus)
   Genes: MAN1A1 or MAN1B1 or MAN1A2

97. (No1)
   7.5075e-05 prot_P33908 [extracellular] + pmet_HMR_7314 [Golgi apparatus] → (alpha-D-mannosyl)6-beta-D-mannosyl-diacetylchitobiosyl-L-asparagine (protein) (C) [Golgi apparatus] + mannose [Golgi apparatus]
   Genes: MAN1A1

98. (No2)
   7.5075e-05 prot_Q9UKM7 [extracellular] + pmet_HMR_7314 [Golgi apparatus] → (alpha-D-mannosyl)6-beta-D-mannosyl-diacetylchitobiosyl-L-asparagine (protein) (C) [Golgi apparatus] + mannose [Golgi apparatus]
   Genes: MAN1B1

99. (No3)
   7.5075e-05 prot_O60476 [extracellular] + pmet_HMR_7314 [Golgi apparatus] → (alpha-D-mannosyl)6-beta-D-mannosyl-diacetylchitobiosyl-L-asparagine (protein) (C) [Golgi apparatus] + mannose [Golgi apparatus]
   Genes: MAN1A2

100. (No2)
   7.5075e-05 prot_Q9UKM7 [extracellular] + pmet_HMR_7309 [Golgi apparatus] → (alpha-D-mannosyl)7-beta-D-mannosyl-diacetylchitobiosyl-L-asparagine, isoform C (protein) [Golgi apparatus] + mannose [Golgi apparatus]
   Genes: MAN1B1

101. (No3)
   7.5075e-05 prot_O60476 [extracellular] + pmet_HMR_7309 [Golgi apparatus] → (alpha-D-mannosyl)7-beta-D-mannosyl-diacetylchitobiosyl-L-asparagine, isoform C (protein) [Golgi apparatus] + mannose [Golgi apparatus]
   Genes: MAN1A2

102. (arm)
   (alpha-D-mannosyl)7-beta-D-mannosyl-diacetylchitobiosyl-L-asparagine, isoform B (protein) + H2O → pmet_HMR_7311  (Golgi apparatus)
   Genes: MAN1A1 or MAN1B1 or MAN1A2

103. (No1)
   7.5075e-05 prot_P33908 [extracellular] + pmet_HMR_7311 [Golgi apparatus] → (alpha-D-mannosyl)6-beta-D-mannosyl-diacetylchitobiosyl-L-asparagine (protein) (B1) [Golgi apparatus] + mannose [Golgi apparatus]
   Genes: MAN1A1

104. (arm)
   (alpha-D-mannosyl)6-beta-D-mannosyl-diacetylchitobiosyl-L-asparagine (protein) (B1) + H2O → pmet_HMR_7316  (Golgi apparatus)
   Genes: MAN1A1 or MAN1B1 or MAN1A2

105. (No1)
   7.5075e-05 prot_P33908 [extracellular] + pmet_HMR_7316 [Golgi apparatus] → (alpha-D-mannosyl)5-beta-D-mannosyl-diacetylchitobiosyl-L-asparagine (protein) (B1) [Golgi apparatus] + mannose [Golgi apparatus]
   Genes: MAN1A1

106. (arm)
   (alpha-D-mannosyl)5-beta-D-mannosyl-diacetylchitobiosyl-L-asparagine (protein) (B1) + H2O → pmet_HMR_7321  (Golgi apparatus)
   Genes: MAN1A1 or MAN1B1 or MAN1A2

107. (No1)
   7.5075e-05 prot_P33908 [extracellular] + pmet_HMR_7321 [Golgi apparatus] → (alpha-D-mannosyl)4-beta-D-mannosyl-diacetylchitobiosyl-L-asparagine (protein) [Golgi apparatus] + mannose [Golgi apparatus]
   Genes: MAN1A1

108. (No2)
   7.5075e-05 prot_Q9UKM7 [extracellular] + pmet_HMR_7321 [Golgi apparatus] → (alpha-D-mannosyl)4-beta-D-mannosyl-diacetylchitobiosyl-L-asparagine (protein) [Golgi apparatus] + mannose [Golgi apparatus]
   Genes: MAN1B1

109. (No3)
   7.5075e-05 prot_O60476 [extracellular] + pmet_HMR_7321 [Golgi apparatus] → (alpha-D-mannosyl)4-beta-D-mannosyl-diacetylchitobiosyl-L-asparagine (protein) [Golgi apparatus] + mannose [Golgi apparatus]
   Genes: MAN1A2

110. (No2)
   7.5075e-05 prot_Q9UKM7 [extracellular] + pmet_HMR_7316 [Golgi apparatus] → (alpha-D-mannosyl)5-beta-D-mannosyl-diacetylchitobiosyl-L-asparagine (protein) (B1) [Golgi apparatus] + mannose [Golgi apparatus]
   Genes: MAN1B1

111. (No3)
   7.5075e-05 prot_O60476 [extracellular] + pmet_HMR_7316 [Golgi apparatus] → (alpha-D-mannosyl)5-beta-D-mannosyl-diacetylchitobiosyl-L-asparagine (protein) (B1) [Golgi apparatus] + mannose [Golgi apparatus]
   Genes: MAN1A2

112. (No2)
   7.5075e-05 prot_Q9UKM7 [extracellular] + pmet_HMR_7311 [Golgi apparatus] → (alpha-D-mannosyl)6-beta-D-mannosyl-diacetylchitobiosyl-L-asparagine (protein) (B1) [Golgi apparatus] + mannose [Golgi apparatus]
   Genes: MAN1B1

113. (No3)
   7.5075e-05 prot_O60476 [extracellular] + pmet_HMR_7311 [Golgi apparatus] → (alpha-D-mannosyl)6-beta-D-mannosyl-diacetylchitobiosyl-L-asparagine (protein) (B1) [Golgi apparatus] + mannose [Golgi apparatus]
   Genes: MAN1A2

114. (arm)
   (alpha-D-mannosyl)7-beta-D-mannosyl-diacetylchitobiosyl-L-asparagine, isoform B (protein) + H2O → pmet_HMR_7312  (Golgi apparatus)
   Genes: MAN1A1 or MAN1B1 or MAN1A2

115. (No1)
   7.5075e-05 prot_P33908 [extracellular] + pmet_HMR_7312 [Golgi apparatus] → (alpha-D-mannosyl)6-beta-D-mannosyl-diacetylchitobiosyl-L-asparagine (protein) (B2) [Golgi apparatus] + mannose [Golgi apparatus]
   Genes: MAN1A1

116. (arm)
   (alpha-D-mannosyl)6-beta-D-mannosyl-diacetylchitobiosyl-L-asparagine (protein) (B2) + H2O → pmet_HMR_7317  (Golgi apparatus)
   Genes: MAN1A1 or MAN1B1 or MAN1A2

117. (No1)
   7.5075e-05 prot_P33908 [extracellular] + pmet_HMR_7317 [Golgi apparatus] → (alpha-D-mannosyl)5-beta-D-mannosyl-diacetylchitobiosyl-L-asparagine (protein) (B1) [Golgi apparatus] + mannose [Golgi apparatus]
   Genes: MAN1A1

118. (No2)
   7.5075e-05 prot_Q9UKM7 [extracellular] + pmet_HMR_7317 [Golgi apparatus] → (alpha-D-mannosyl)5-beta-D-mannosyl-diacetylchitobiosyl-L-asparagine (protein) (B1) [Golgi apparatus] + mannose [Golgi apparatus]
   Genes: MAN1B1

119. (No3)
   7.5075e-05 prot_O60476 [extracellular] + pmet_HMR_7317 [Golgi apparatus] → (alpha-D-mannosyl)5-beta-D-mannosyl-diacetylchitobiosyl-L-asparagine (protein) (B1) [Golgi apparatus] + mannose [Golgi apparatus]
   Genes: MAN1A2

120. (arm)
   (alpha-D-mannosyl)6-beta-D-mannosyl-diacetylchitobiosyl-L-asparagine (protein) (B2) + H2O → pmet_HMR_7318  (Golgi apparatus)
   Genes: MAN1A1 or MAN1B1 or MAN1A2

121. (No1)
   7.5075e-05 prot_P33908 [extracellular] + pmet_HMR_7318 [Golgi apparatus] → (alpha-D-mannosyl)5-beta-D-mannosyl-diacetylchitobiosyl-L-asparagine (protein) (B2) [Golgi apparatus] + mannose [Golgi apparatus]
   Genes: MAN1A1

122. (arm)
   (alpha-D-mannosyl)5-beta-D-mannosyl-diacetylchitobiosyl-L-asparagine (protein) (B2) + H2O → pmet_HMR_7322  (Golgi apparatus)
   Genes: MAN1A1 or MAN1B1 or MAN1A2

123. (No1)
   7.5075e-05 prot_P33908 [extracellular] + pmet_HMR_7322 [Golgi apparatus] → (alpha-D-mannosyl)4-beta-D-mannosyl-diacetylchitobiosyl-L-asparagine (protein) [Golgi apparatus] + mannose [Golgi apparatus]
   Genes: MAN1A1

124. (No2)
   7.5075e-05 prot_Q9UKM7 [extracellular] + pmet_HMR_7322 [Golgi apparatus] → (alpha-D-mannosyl)4-beta-D-mannosyl-diacetylchitobiosyl-L-asparagine (protein) [Golgi apparatus] + mannose [Golgi apparatus]
   Genes: MAN1B1

125. (No3)
   7.5075e-05 prot_O60476 [extracellular] + pmet_HMR_7322 [Golgi apparatus] → (alpha-D-mannosyl)4-beta-D-mannosyl-diacetylchitobiosyl-L-asparagine (protein) [Golgi apparatus] + mannose [Golgi apparatus]
   Genes: MAN1A2

126. (No2)
   7.5075e-05 prot_Q9UKM7 [extracellular] + pmet_HMR_7318 [Golgi apparatus] → (alpha-D-mannosyl)5-beta-D-mannosyl-diacetylchitobiosyl-L-asparagine (protein) (B2) [Golgi apparatus] + mannose [Golgi apparatus]
   Genes: MAN1B1

127. (No3)
   7.5075e-05 prot_O60476 [extracellular] + pmet_HMR_7318 [Golgi apparatus] → (alpha-D-mannosyl)5-beta-D-mannosyl-diacetylchitobiosyl-L-asparagine (protein) (B2) [Golgi apparatus] + mannose [Golgi apparatus]
   Genes: MAN1A2

128. (No2)
   7.5075e-05 prot_Q9UKM7 [extracellular] + pmet_HMR_7312 [Golgi apparatus] → (alpha-D-mannosyl)6-beta-D-mannosyl-diacetylchitobiosyl-L-asparagine (protein) (B2) [Golgi apparatus] + mannose [Golgi apparatus]
   Genes: MAN1B1

129. (No3)
   7.5075e-05 prot_O60476 [extracellular] + pmet_HMR_7312 [Golgi apparatus] → (alpha-D-mannosyl)6-beta-D-mannosyl-diacetylchitobiosyl-L-asparagine (protein) (B2) [Golgi apparatus] + mannose [Golgi apparatus]
   Genes: MAN1A2

130. (arm)
   H2O + PA6 → pmet_HMR_7580  (extracellular)
   Genes: FUCA2 or FUCA1

131. (No1)
   pmet_HMR_7580 + 1.6244e-05 prot_Q9BTY2 → 6-deoxy-L-galactose + de-Fuc form of PA6  (extracellular)
   Genes: FUCA2

132. (No2)
   pmet_HMR_7580 + 1.6244e-05 prot_P04066 → 6-deoxy-L-galactose + de-Fuc form of PA6  (extracellular)
   Genes: FUCA1

133. (arm)
   H2O + PA6 → pmet_HMR_7582  (lysosome)
   Genes: FUCA2 or FUCA1

134. (No1)
   1.6244e-05 prot_Q9BTY2 [extracellular] + pmet_HMR_7582 [lysosome] → 6-deoxy-L-galactose [lysosome] + de-Fuc form of PA6 [lysosome]
   Genes: FUCA2

135. (No1)
   de-Fuc form of PA6 [lysosome] + H2O [lysosome] + 1.0684e-06 prot_P20933 [extracellular] → [protein]-L-asparagine [lysosome] + de-Fuc form of PA6 (wo peptide linkage) [lysosome]
   Genes: AGA

136. (No1)
   de-Fuc form of PA6 (wo peptide linkage) [lysosome] + H2O [lysosome] + 0.00013175 prot_Q8NFI3 [extracellular] → de-Fuc, GlcNAc removed PA6 (wo peptide linkage) [lysosome] + N-acetylglucosamine [lysosome]
   Genes: ENGASE

137. (arm)
   de-Fuc, GlcNAc removed PA6 (wo peptide linkage) + 2 H2O → pmet_HMR_7576  (lysosome)
   Genes: CTSA or NEU3 or GLB1 or NEU1

138. (No1)
   pmet_HMR_7576 [lysosome] + 1.5632e-07 prot_P10619 [extracellular] → l2n2m2mn [lysosome] + 2 N-acetylneuraminate [lysosome]
   Genes: CTSA

139. (No1)
   2 H2O [lysosome] + l2n2m2mn [lysosome] + 1.5632e-07 prot_P16278 [extracellular] + 1.5632e-07 prot_P10619 [extracellular] + 1.5632e-07 prot_Q99519 [extracellular] + 1.5632e-07 prot_P34059 [extracellular] → 2 galactose [lysosome] + n2m2mn [lysosome]
   Genes: CTSA and GALNS and GLB1 and NEU1

140. (arm)
   2 H2O + n2m2mn → pmet_HMR_7578  (lysosome)
   Genes: HEXB or HEXD or HEXA

141. (No1)
   2.0032e-07 prot_P07686 [extracellular] + pmet_HMR_7578 [lysosome] → (alpha-D-mannosyl)2-beta-D-mannosyl-N-acetylglucosamine [lysosome] + 2 N-acetylglucosamine [lysosome]
   Genes: HEXB

142. (arm)
   (alpha-D-mannosyl)2-beta-D-mannosyl-N-acetylglucosamine + 2 H2O → pmet_HMR_7428  (lysosome)
   Genes: MAN2B2 or MAN2B1 or MAN2C1

143. (No1)
   pmet_HMR_7428 [lysosome] + 1.294e-05 prot_Q9Y2E5 [extracellular] → beta-1,4-mannose-N-acetylglucosamine [lysosome] + 2 mannose [lysosome]
   Genes: MAN2B2

144. (No1)
   beta-1,4-mannose-N-acetylglucosamine [lysosome] + H2O [lysosome] + 5.9186e-06 prot_O00462 [extracellular] → mannose [lysosome] + N-acetylglucosamine [lysosome]
   Genes: MANBA

145. (No2)
   pmet_HMR_7428 [lysosome] + 1.294e-05 prot_O00754 [extracellular] → beta-1,4-mannose-N-acetylglucosamine [lysosome] + 2 mannose [lysosome]
   Genes: MAN2B1

146. (No3)
   pmet_HMR_7428 [lysosome] + 1.294e-05 prot_Q9NTJ4 [extracellular] → beta-1,4-mannose-N-acetylglucosamine [lysosome] + 2 mannose [lysosome]
   Genes: MAN2C1

147. (No2)
   2.0032e-07 prot_Q8WVB3 [extracellular] + pmet_HMR_7578 [lysosome] → (alpha-D-mannosyl)2-beta-D-mannosyl-N-acetylglucosamine [lysosome] + 2 N-acetylglucosamine [lysosome]
   Genes: HEXD

148. (No3)
   2.0032e-07 prot_P06865 [extracellular] + pmet_HMR_7578 [lysosome] → (alpha-D-mannosyl)2-beta-D-mannosyl-N-acetylglucosamine [lysosome] + 2 N-acetylglucosamine [lysosome]
   Genes: HEXA

149. (No2)
   pmet_HMR_7576 [lysosome] + 1.2077e-05 prot_Q9UQ49 [extracellular] → l2n2m2mn [lysosome] + 2 N-acetylneuraminate [lysosome]
   Genes: NEU3

150. (No3)
   1.9069e-06 prot_P16278 [extracellular] + pmet_HMR_7576 [lysosome] → l2n2m2mn [lysosome] + 2 N-acetylneuraminate [lysosome]
   Genes: GLB1

151. (No4)
   pmet_HMR_7576 [lysosome] + 1.2077e-05 prot_Q99519 [extracellular] → l2n2m2mn [lysosome] + 2 N-acetylneuraminate [lysosome]
   Genes: NEU1

152. (No2)
   1.6244e-05 prot_P04066 [extracellular] + pmet_HMR_7582 [lysosome] → 6-deoxy-L-galactose [lysosome] + de-Fuc form of PA6 [lysosome]
   Genes: FUCA1

153. (No1)
   H2O [lysosome] + n2m2nmasn [lysosome] + 1.0684e-06 prot_P20933 [extracellular] → [protein]-L-asparagine [lysosome] + n2m2nm [lysosome]
   Genes: AGA

154. (No1)
   H2O [lysosome] + n2m2nm [lysosome] + 0.00013175 prot_Q8NFI3 [extracellular] → n2m2nmn [lysosome] + N-acetylglucosamine [lysosome]
   Genes: ENGASE

155. (arm)
   3 H2O + n2m2nmn → pmet_HMR_7587  (lysosome)
   Genes: HEXB or HEXD or HEXA

156. (No1)
   2.0032e-07 prot_P07686 [extracellular] + pmet_HMR_7587 [lysosome] → (alpha-D-mannosyl)2-beta-D-mannosyl-N-acetylglucosamine [lysosome] + 3 N-acetylglucosamine [lysosome]
   Genes: HEXB

157. (No2)
   2.0032e-07 prot_Q8WVB3 [extracellular] + pmet_HMR_7587 [lysosome] → (alpha-D-mannosyl)2-beta-D-mannosyl-N-acetylglucosamine [lysosome] + 3 N-acetylglucosamine [lysosome]
   Genes: HEXD

158. (No3)
   2.0032e-07 prot_P06865 [extracellular] + pmet_HMR_7587 [lysosome] → (alpha-D-mannosyl)2-beta-D-mannosyl-N-acetylglucosamine [lysosome] + 3 N-acetylglucosamine [lysosome]
   Genes: HEXA

159. (arm)
   PPi + trans,trans,cis-geranyl-geranyl-pp → pmet_HMR_1532  (cytosol)
   Genes: GGPS1 or FDPS

160. (No1)
   pmet_HMR_1532 [cytosol] + 2.8935e-08 prot_O95749 [extracellular] → dimethylallyl-PP [cytosol] + farnesyl-PP [cytosol]
   Genes: GGPS1

161. (reversible) (arm)
   dimethylallyl-PP + farnesyl-PP → pmet_HMR_1532_REV  (cytosol)
   Genes: GGPS1 or FDPS

162. (reversible) (No1)
   2.8935e-08 prot_O95749 [extracellular] + pmet_HMR_1532_REV [cytosol] → PPi [cytosol] + trans,trans,cis-geranyl-geranyl-pp [cytosol]
   Genes: GGPS1

163. (No1)
   16 isopentenyl-pPP [cytosol] + trans,trans,cis-geranyl-geranyl-pp [cytosol] + 2.8935e-08 prot_Q86SQ9 [extracellular] → dehydrodolichol-diphosphate [cytosol] + 16 PPi [cytosol]
   Genes: DHDDS

164. (reversible) (No2)
   0.00024428 prot_P14324 [extracellular] + pmet_HMR_1532_REV [cytosol] → PPi [cytosol] + trans,trans,cis-geranyl-geranyl-pp [cytosol]
   Genes: FDPS

165. (No2)
   pmet_HMR_1532 [cytosol] + 0.00024428 prot_P14324 [extracellular] → dimethylallyl-PP [cytosol] + farnesyl-PP [cytosol]
   Genes: FDPS